AGORA2 Streptococcus pneumoniae 5787 06: Transport, extracellular
Organism: Streptococcus pneumoniae 5787 06
141 reactions and 119 genes.

1. 4-aminobenzoic acid transport via proton symport (4ABZt2)
   4-Aminobenzoate [extracellular space] + H+ [extracellular space] -> 4-Aminobenzoate [cytosol] + H+ [cytosol]

2. Acetaldehyde Reversible Transport (ACALDt)
   Acetaldehyde [extracellular space] <-> Acetaldehyde [cytosol]

3. N-acetylglucosamine transport via proton symport irreversible (ACGAMt2)
   N-acetyl-D-glucosamine [extracellular space] + H+ [extracellular space] -> N-acetyl-D-glucosamine [cytosol] + H+ [cytosol]

4. N-Acetyl-D-glucosamine transport via PEP:Pyr PTS (ACGApts), EC 2.7.1.69
   N-acetyl-D-glucosamine [extracellular space] + Phosphoenolpyruvate [cytosol] -> N-acetyl-D-glucosamine 6-phosphate(2-) [cytosol] + Pyruvate [cytosol]
   Genes: SPAR125_RS10895 and SPAR125_RS10895 and unknown gene and SPAR125_RS08640

5. N-acetylneuraminic acid uptake via ABC transporter (ACNAMabc)
   N-acetylneuraminate [extracellular space] + ATP [cytosol] + H2O [cytosol] -> N-acetylneuraminate [cytosol] + ADP [cytosol] + H+ [cytosol] + phosphate [cytosol]

6. acetate transporter (ACtr)
   Acetate [extracellular space] <-> Acetate [cytosol]

7. adenine transport in via proton symport (ADEt2)
   Adenine [extracellular space] + H+ [extracellular space] -> Adenine [cytosol] + H+ [cytosol]

8. L-alanyl-L-aspartate transport via ABC system (ALAASPabc)
   L-alanyl-L-aspartate [extracellular space] + ATP [cytosol] + H2O [cytosol] -> ADP [cytosol] + L-alanyl-L-aspartate [cytosol] + H+ [cytosol] + phosphate [cytosol]
   Genes: SPAR125_RS11935 or SPAR125_RS11945 or SPAR125_RS11940 or (SPAR125_RS14240 or SPAR125_RS05000 or SPAR125_RS10175 or SPAR125_RS11955 or SPAR125_RS06860)

9. L-alanyl-L-glutamine transport via ABC system (ALAGLNabc)
   L-alanyl-L-glutamine [extracellular space] + ATP [cytosol] + H2O [cytosol] -> ADP [cytosol] + L-alanyl-L-glutamine [cytosol] + H+ [cytosol] + phosphate [cytosol]
   Genes: SPAR125_RS11935 or SPAR125_RS11945 or SPAR125_RS11940 or (SPAR125_RS05000 or SPAR125_RS10175 or SPAR125_RS11955 or SPAR125_RS06860 or SPAR125_RS14240)

10. L-alanyl-L-glutamate transport via ABC system (ALAGLUabc)
   L-alanyl-L-glutamate [extracellular space] + ATP [cytosol] + H2O [cytosol] -> ADP [cytosol] + L-alanyl-L-glutamate [cytosol] + H+ [cytosol] + phosphate [cytosol]
   Genes: SPAR125_RS11935 or SPAR125_RS11945 or SPAR125_RS11940 or (SPAR125_RS14240 or SPAR125_RS06860 or SPAR125_RS05000 or SPAR125_RS11955 or SPAR125_RS10175)

11. L-alanylglycine transport via ABC system (ALAGLYabc)
   L-alanylglycine [extracellular space] + ATP [cytosol] + H2O [cytosol] -> ADP [cytosol] + L-alanylglycine [cytosol] + H+ [cytosol] + phosphate [cytosol]
   Genes: SPAR125_RS11935 or SPAR125_RS11945 or SPAR125_RS11940 or (SPAR125_RS14240 or SPAR125_RS06860 or SPAR125_RS05000 or SPAR125_RS11955 or SPAR125_RS10175)

12. L-alanyl-L-histidine transport via ABC system (ALAHISabc)
   L-alanyl-L-histidine [extracellular space] + ATP [cytosol] + H2O [cytosol] -> ADP [cytosol] + L-alanyl-L-histidine [cytosol] + H+ [cytosol] + phosphate [cytosol]
   Genes: SPAR125_RS11935 or SPAR125_RS11945 or SPAR125_RS11940 or (SPAR125_RS05000 or SPAR125_RS10175 or SPAR125_RS11955 or SPAR125_RS06860 or SPAR125_RS14240)

13. L-alanyl-L-leucine transport via ABC system (ALALEUabc)
   L-alanyl-L-leucine [extracellular space] + ATP [cytosol] + H2O [cytosol] -> ADP [cytosol] + L-alanyl-L-leucine [cytosol] + H+ [cytosol] + phosphate [cytosol]
   Genes: SPAR125_RS11935 or SPAR125_RS11945 or SPAR125_RS11940 or (SPAR125_RS05000 or SPAR125_RS10175 or SPAR125_RS11955 or SPAR125_RS06860 or SPAR125_RS14240)

14. L-alanyl-L-threonine transport via ABC system (ALATHRabc)
   L-alanyl-L-threonine [extracellular space] + ATP [cytosol] + H2O [cytosol] -> ADP [cytosol] + L-alanyl-L-threonine [cytosol] + H+ [cytosol] + phosphate [cytosol]
   Genes: SPAR125_RS11935 or SPAR125_RS11945 or SPAR125_RS11940 or (SPAR125_RS05000 or SPAR125_RS10175 or SPAR125_RS11955 or SPAR125_RS06860 or SPAR125_RS14240)

15. L-Alanine Reversible Transport via Proton Symport (ALAt2r)
   L-alanine [extracellular space] + H+ [extracellular space] <-> L-alanine [cytosol] + H+ [cytosol]

16. arbutin transport via PEP:Pyr PTS (ARBTpts)
   Arbutin [extracellular space] + Phosphoenolpyruvate [cytosol] -> Arbutin 6-phosphate [cytosol] + Pyruvate [cytosol]
   Genes: SPAR125_RS08300 and SPAR125_RS08640 and unknown gene and SPAR125_RS08300 and SPAR125_RS08300

17. L-arabinose transport via ABC system (ARBabc), EC 3.6.3.17
   L-arabinose [extracellular space] + ATP [cytosol] + H2O [cytosol] -> ADP [cytosol] + L-arabinose [cytosol] + H+ [cytosol] + phosphate [cytosol]
   Genes: ((SPAR125_RS03795 or SPAR125_RS11980 or SPAR125_RS09280) and (SPAR125_RS11975 or SPAR125_RS11465 or SPAR125_RS09275) and SPAR125_RS11985) or SPAR125_RS10440

18. L-arginine transport via ABC system (ARGabc), EC 3.6.3.21
   L-arginine [extracellular space] + ATP [cytosol] + H2O [cytosol] -> ADP [cytosol] + L-arginine [cytosol] + H+ [cytosol] + phosphate [cytosol]
   Genes: 760866.3.444_30.peg or 760866.3.713_30.peg

19. Y+Lat2 Utilized Transport (r1667)
   L-arginine [extracellular space] + Ornithine [cytosol] <-> L-arginine [cytosol] + Ornithine [extracellular space]
   Genes: 760866.3.2069.peg

20. L arginine transport in via proton symport (ARGt2)
   L-arginine [extracellular space] + H+ [extracellular space] -> L-arginine [cytosol] + H+ [cytosol]

21. L-asparagine reversible transport via proton symport (ASNt2r)
   L-asparagine [extracellular space] + H+ [extracellular space] <-> L-asparagine [cytosol] + H+ [cytosol]

22. L-aspartate reversible transport via proton symport (ASPt2r)
   L-aspartate [extracellular space] + H+ [extracellular space] <-> L-aspartate [cytosol] + H+ [cytosol]

23. Calcium transport via proton antiport, irreversible (CAt4i)
   calcium(2+) [extracellular space] + H+ [cytosol] -> calcium(2+) [cytosol] + H+ [extracellular space]

24. cadmium transport out via ABC system (CD2abc1), EC 3.6.3.3, 3.6.3.46
   ATP [cytosol] + Cadmium [cytosol] + H2O [cytosol] -> ADP [cytosol] + Cadmium [extracellular space] + H+ [cytosol] + phosphate [cytosol]
   Genes: SPAR125_RS06245

25. cadmium transport out via antiport, reversible (CD2t6r)
   Cadmium [cytosol] + H+ [extracellular space] + potassium [extracellular space] <-> Cadmium [extracellular space] + H+ [cytosol] + potassium [cytosol]
   Genes: SPAR125_RS11785

26. potassium transport via uniport reversible (facilitated diffusion) (Kt1r)
   potassium [extracellular space] <-> potassium [cytosol]

27. potassium proton antiporter irreversible (Kt3)
   H+ [extracellular space] + potassium [cytosol] -> H+ [cytosol] + potassium [extracellular space]
   Genes: (SPAR125_RS03735 or SPAR125_RS05485) or (SPAR125_RS05490 or SPAR125_RS03740)

28. Zinc transport out via antiport (ZN2t4)
   H+ [extracellular space] + potassium [extracellular space] + Zinc [cytosol] <-> H+ [cytosol] + potassium [cytosol] + Zinc [extracellular space]
   Genes: SPAR125_RS11785

29. zinc transport via ABC system (ZNabc), EC 3.6.3.5
   ATP [cytosol] + H2O [cytosol] + Zinc [extracellular space] -> ADP [cytosol] + H+ [cytosol] + phosphate [cytosol] + Zinc [cytosol]
   Genes: SPAR125_RS13525 and unknown gene and SPAR125_RS13530

30. cellobiose transport via PEPPyr PTS (CELBpts)
   cellobiose [extracellular space] + Phosphoenolpyruvate [cytosol] -> 6-Phospho-beta-D-glucosyl-(1,4)-D-glucose [cytosol] + Pyruvate [cytosol]
   Genes: ((SPAR125_RS11530 or SPAR125_RS12785 or SPAR125_RS04510) and (SPAR125_RS11545 or SPAR125_RS12775 or SPAR125_RS11525 or SPAR125_RS04520)) or (SPAR125_RS12780 or SPAR125_RS04515 or SPAR125_RS11535)

31. L-cysteinylglycine transport via ABC system (CGLYabc)
   ATP [cytosol] + L-cysteinylglycine [extracellular space] + H2O [cytosol] -> ADP [cytosol] + L-cysteinylglycine [cytosol] + H+ [cytosol] + phosphate [cytosol]
   Genes: SPAR125_RS11935 or SPAR125_RS11945 or SPAR125_RS11940 or (SPAR125_RS14240 or SPAR125_RS06860 or SPAR125_RS10175 or SPAR125_RS05000 or SPAR125_RS11955)

32. CO2 Transporter via Diffusion (CO2t)
   CO2 [extracellular space] <-> CO2 [cytosol]

33. cobalt transport in/out via permease (no H+) (COBALTt5)
   Co2+ [cytosol] <-> Co2+ [extracellular space]
   Genes: SPAR125_RS11230 or SPAR125_RS04210

34. L-cysteine transport via ABC system (CYSabc), EC 3.6.3.21
   ATP [cytosol] + L-cysteine [extracellular space] + H2O [cytosol] -> ADP [cytosol] + L-cysteine [cytosol] + H+ [cytosol] + phosphate [cytosol]
   Genes: 760866.3.165_19.peg or 760866.3.519_19.peg

35. M-diaminopimelic acid ABC transport (DAPabc)
   meso-2,6-Diaminoheptanedioate [extracellular space] + ATP [cytosol] + H2O [cytosol] -> meso-2,6-Diaminoheptanedioate [cytosol] + ADP [cytosol] + H+ [cytosol] + phosphate [cytosol]

36. Gemcitabine (2,2-difluorodeoxycytidine) Purine nucleoside ABC transporter (DFDCYTDabc)
   ATP [cytosol] + Gemcitabine [extracellular space] + H2O [cytosol] -> ADP [cytosol] + Gemcitabine [cytosol] + H+ [cytosol] + phosphate [cytosol]
   Genes: 760866.3.735_22.peg or 760866.3.736_23.peg or 760866.3.737_24.peg or 760866.3.738_25.peg

37. 2,2-Difluorodeoxyuridine export (DFDURIte)
   2,2-Difluorodeoxyuridine [cytosol] -> 2,2-Difluorodeoxyuridine [extracellular space]
   Genes: 760866.3.735_22.peg or 760866.3.736_23.peg or 760866.3.737_24.peg or 760866.3.738_25.peg

38. ethanol reversible transport via proton symport (ETOHt2r)
   Ethanol [extracellular space] + H+ [extracellular space] <-> Ethanol [cytosol] + H+ [cytosol]

39. iron (II) transport via ABC system (FE2abc)
   ATP [cytosol] + Fe2+ [extracellular space] + H2O [cytosol] -> ADP [cytosol] + Fe2+ [cytosol] + H+ [cytosol] + phosphate [cytosol]

40. iron (III) transport via ABC system (FE3abc), EC 3.6.3.30
   ATP [cytosol] + Fe3+ [extracellular space] + H2O [cytosol] -> ADP [cytosol] + Fe3+ [cytosol] + H+ [cytosol] + phosphate [cytosol]

41. Folate Transport by ABCa11 (FOLABCCte)
   ATP [cytosol] + Folate [cytosol] + H2O [cytosol] -> ADP [cytosol] + Folate [extracellular space] + H+ [cytosol] + phosphate [cytosol]
   Genes: 760866.3.2139_27.peg or 760866.3.2140_27.peg

42. formate transport via diffusion (FORt)
   Formate [extracellular space] <-> Formate [cytosol]

43. D-fructose transport via PEP:Pyr PTS (FRUpts)
   D-Fructose [extracellular space] + Phosphoenolpyruvate [cytosol] -> D-Fructose 1-phosphate [cytosol] + Pyruvate [cytosol]
   Genes: SPAR125_RS06970 and SPAR125_RS06970 and SPAR125_RS06970 and unknown gene and SPAR125_RS08640

44. Transport of D-Fructose via Uniport (FRUt1r)
   D-Fructose [extracellular space] <-> D-Fructose [cytosol]

45. Galactitol transport via PEP:Pyr PTS (GALTpts)
   galactitol [extracellular space] + Phosphoenolpyruvate [cytosol] -> Galactitol 1-phosphate [cytosol] + Pyruvate [cytosol]
   Genes: unknown genes and SPAR125_RS08640 and unknown gene

46. D-galactose transport via ABC system (GALabc), EC 3.6.3.17
   ATP [cytosol] + D-Galactose [extracellular space] + H2O [cytosol] -> ADP [cytosol] + D-Galactose [cytosol] + H+ [cytosol] + phosphate [cytosol]

47. D-glucosamine transport via PEP:Pyr PTS (GAMpts)
   D-Glucosamine [extracellular space] + Phosphoenolpyruvate [cytosol] -> D-Glucosamine 6-phosphate [cytosol] + Pyruvate [cytosol]
   Genes: unknown gene and SPAR125_RS08640

48. Glycoaldehydye reversible transport (GCALDt)
   glycolaldehyde [extracellular space] <-> glycolaldehyde [cytosol]

49. glucuronate transport in via proton symport (GLCURt2r)
   D-glucuronate [extracellular space] + H+ [extracellular space] <-> D-glucuronate [cytosol] + H+ [cytosol]

50. D-glucose transport via ABC system (GLCabc), EC 3.6.3.17
   ATP [cytosol] + D-glucose [extracellular space] + H2O [cytosol] -> ADP [cytosol] + D-glucose [cytosol] + H+ [cytosol] + phosphate [cytosol]
   Genes: ((SPAR125_RS11465 or SPAR125_RS09275 or SPAR125_RS11975) and (SPAR125_RS09280 or SPAR125_RS11980 or SPAR125_RS03795) and SPAR125_RS11985) or SPAR125_RS10440

51. D-glucose transport via PEP:Pyr PTS (GLCpts)
   D-glucose [extracellular space] + Phosphoenolpyruvate [cytosol] -> D-Glucose 6-phosphate [cytosol] + Pyruvate [cytosol]
   Genes: (unknown gene and SPAR125_RS08640 and unknown genes or (SPAR125_RS06375 and SPAR125_RS06375)

52. L-glutamate transport via proton symport, reversible (GLUt2r)
   L-glutamate [extracellular space] + H+ [extracellular space] <-> L-glutamate [cytosol] + H+ [cytosol]

53. Glycyl-L-asparagine transport via ABC system (GLYASNabc)
   ATP [cytosol] + Glycyl-L-asparagine [extracellular space] + H2O [cytosol] -> ADP [cytosol] + Glycyl-L-asparagine [cytosol] + H+ [cytosol] + phosphate [cytosol]
   Genes: SPAR125_RS11935 or SPAR125_RS11945 or SPAR125_RS11940 or (SPAR125_RS11955 or SPAR125_RS05000 or SPAR125_RS10175 or SPAR125_RS06860 or SPAR125_RS14240)

54. Glycyl-L-aspartate transport via ABC system (GLYASPabc)
   ATP [cytosol] + Glycyl-L-aspartate [extracellular space] + H2O [cytosol] -> ADP [cytosol] + Glycyl-L-aspartate [cytosol] + H+ [cytosol] + phosphate [cytosol]
   Genes: SPAR125_RS11935 or SPAR125_RS11945 or SPAR125_RS11940 or (SPAR125_RS10175 or SPAR125_RS05000 or SPAR125_RS11955 or SPAR125_RS06860 or SPAR125_RS14240)

55. Glycine betaine transport via ABC system (GLYBabc)
   ATP [cytosol] + glycine betaine [extracellular space] + H2O [cytosol] -> ADP [cytosol] + glycine betaine [cytosol] + H+ [cytosol] + phosphate [cytosol]
   Genes: SPAR125_RS11805 or SPAR125_RS11800

56. Gly-Cys ABC transporter (GLYCYSabc)
   ATP [cytosol] + Gly-Cys [extracellular space] + H2O [cytosol] -> ADP [cytosol] + Gly-Cys [cytosol] + H+ [cytosol] + phosphate [cytosol]
   Genes: SPAR125_RS11935 or SPAR125_RS11945 or SPAR125_RS11940 or (SPAR125_RS06860 or SPAR125_RS11955 or SPAR125_RS05000 or SPAR125_RS10175 or SPAR125_RS14240)

57. Glycerol Transport via Channel (GLYCt)
   Glycerol [cytosol] <-> Glycerol [extracellular space]
   Genes: SPAR125_RS13585

58. Glycyl-L-glutamine transport via ABC system (GLYGLNabc)
   ATP [cytosol] + Glycyl-L-glutamine [extracellular space] + H2O [cytosol] -> ADP [cytosol] + Glycyl-L-glutamine [cytosol] + H+ [cytosol] + phosphate [cytosol]
   Genes: SPAR125_RS11935 or SPAR125_RS11945 or SPAR125_RS11940 or (SPAR125_RS14240 or SPAR125_RS05000 or SPAR125_RS11955 or SPAR125_RS10175 or SPAR125_RS06860)

59. Glycyl-L-glutamate transport via ABC system (GLYGLUabc)
   ATP [cytosol] + Glycyl-L-glutamate [extracellular space] + H2O [cytosol] -> ADP [cytosol] + Glycyl-L-glutamate [cytosol] + H+ [cytosol] + phosphate [cytosol]
   Genes: SPAR125_RS11935 or SPAR125_RS11945 or SPAR125_RS11940 or (SPAR125_RS14240 or SPAR125_RS05000 or SPAR125_RS10175 or SPAR125_RS11955 or SPAR125_RS06860)

60. Transport of Glycylleucine by the Apical Pept1 Amino Acid Transporters (GLYLEUPEPT1tc)
   Glycylleucine [extracellular space] + H+ [extracellular space] -> Glycylleucine [cytosol] + H+ [cytosol]
   Genes: SPAR125_RS11935 or SPAR125_RS11945 or SPAR125_RS11940 or (SPAR125_RS05000 or SPAR125_RS11955 or SPAR125_RS10175 or SPAR125_RS06860 or SPAR125_RS14240)

61. Glycyl-L-methionine transport via ABC system (GLYMETabc)
   ATP [cytosol] + Glycyl-L-methionine [extracellular space] + H2O [cytosol] -> ADP [cytosol] + Glycyl-L-methionine [cytosol] + H+ [cytosol] + phosphate [cytosol]
   Genes: SPAR125_RS11935 or SPAR125_RS11945 or SPAR125_RS11940 or (SPAR125_RS05000 or SPAR125_RS10175 or SPAR125_RS11955 or SPAR125_RS06860 or SPAR125_RS14240)

62. Glycyl-L-phenylalanine transport via ABC system (GLYPHEabc)
   ATP [cytosol] + Glycylphenylalanine [extracellular space] + H2O [cytosol] -> ADP [cytosol] + Glycylphenylalanine [cytosol] + H+ [cytosol] + phosphate [cytosol]
   Genes: SPAR125_RS11935 or SPAR125_RS11945 or SPAR125_RS11940 or (SPAR125_RS06860 or SPAR125_RS11955 or SPAR125_RS05000 or SPAR125_RS10175 or SPAR125_RS14240)

63. Glycyl-L-proline transport via ABC system (GLYPROabc)
   ATP [cytosol] + Glycylproline [extracellular space] + H2O [cytosol] -> ADP [cytosol] + Glycylproline [cytosol] + H+ [cytosol] + phosphate [cytosol]
   Genes: SPAR125_RS11935 or SPAR125_RS11945 or SPAR125_RS11940 or (SPAR125_RS14240 or SPAR125_RS06860 or SPAR125_RS10175 or SPAR125_RS05000 or SPAR125_RS11955)

64. Glycyl-L-tyrosine transport via ABC system (GLYTYRabc)
   ATP [cytosol] + Glycyl-L-tyrosine [extracellular space] + H2O [cytosol] -> ADP [cytosol] + Glycyl-L-tyrosine [cytosol] + H+ [cytosol] + phosphate [cytosol]
   Genes: SPAR125_RS11935 or SPAR125_RS11945 or SPAR125_RS11940 or (SPAR125_RS05000 or SPAR125_RS10175 or SPAR125_RS11955 or SPAR125_RS06860 or SPAR125_RS14240)

65. H2O Transport via Diffusion (H2Ot)
   H2O [extracellular space] <-> H2O [cytosol]

66. Heme transport via ABC system (HEMEti), EC 3.6.3.41
   ATP [cytosol] + H2O [cytosol] + Protoheme [extracellular space] -> ADP [cytosol] + H+ [cytosol] + Protoheme [cytosol] + phosphate [cytosol]

67. Mercury (Hg+2) ABC transporter (HG2abc)
   ATP [cytosol] + H2O [cytosol] + Hg2+ [cytosol] -> ADP [cytosol] + H+ [cytosol] + Hg2+ [extracellular space] + phosphate [cytosol]
   Genes: SPAR125_RS06245

68. L-histidine reversible transport via proton symport (HISt2r)
   H+ [extracellular space] + L-histidine [extracellular space] <-> H+ [cytosol] + L-histidine [cytosol]

69. Hydroxymethylpyrimidine transport via ABC (HMPyrABC)
   4-Amino-5-hydroxymethyl-2-methylpyrimidine [extracellular space] + ATP [cytosol] + H2O [cytosol] -> 4-Amino-5-hydroxymethyl-2-methylpyrimidine [cytosol] + ADP [cytosol] + H+ [cytosol] + phosphate [cytosol]
   Genes: 760866.3.607_26.peg or 760866.3.608_29.peg

70. L-isoleucine transport via ABC system (ILEabc)
   ATP [cytosol] + H2O [cytosol] + L-isoleucine [extracellular space] -> ADP [cytosol] + H+ [cytosol] + L-isoleucine [cytosol] + phosphate [cytosol]
   Genes: 760866.3.635_22.peg or 760866.3.637_23.peg or 760866.3.638_26.peg or 760866.3.639_25.peg or 760866.3.640_24.peg

71. Transport of L-Isoleucine  via Diffusion (ILEtec)
   L-isoleucine [extracellular space] <-> L-isoleucine [cytosol]
   Genes: 760866.3.163_29.peg

72. L isoleucine transport in via proton symport (ILEt2)
   H+ [extracellular space] + L-isoleucine [extracellular space] -> H+ [cytosol] + L-isoleucine [cytosol]
   Genes: SPAR125_RS05805

73. Transport of L-Isoleucine  via Sodium Symport (ILEt4)
   L-isoleucine [extracellular space] + Sodium [extracellular space] -> L-isoleucine [cytosol] + Sodium [cytosol]
   Genes: 760866.3.525_27.peg

74. Inulin import through ABC transport system (INULINabc)
   ATP [cytosol] + H2O [cytosol] + Chicory inulin [extracellular space] -> ADP [cytosol] + H+ [cytosol] + Chicory inulin [cytosol] + phosphate [cytosol]

75. Lactose transport via PEP:Pyr PTS (LACpts), EC 2.8.3.1
   Lactose [extracellular space] + Phosphoenolpyruvate [cytosol] -> Lactose 6-phosphate [cytosol] + Pyruvate [cytosol]
   Genes: (SPAR125_RS08675 or SPAR125_RS05480) or SPAR125_RS08680 or (SPAR125_RS05480 or SPAR125_RS08675)

76. L-leucine transport via ABC system (LEUabc)
   ATP [cytosol] + H2O [cytosol] + L-leucine [extracellular space] -> ADP [cytosol] + H+ [cytosol] + L-leucine [cytosol] + phosphate [cytosol]
   Genes: 760866.3.635_22.peg or 760866.3.637_23.peg or 760866.3.638_26.peg or 760866.3.639_25.peg or 760866.3.640_24.peg

77. L-leucine reversible transport via proton symport (LEUt2r)
   H+ [extracellular space] + L-leucine [extracellular space] <-> H+ [cytosol] + L-leucine [cytosol]
   Genes: SPAR125_RS05805

78. Transport of L-Leucine via Sodium Symport (LEUt4)
   L-leucine [extracellular space] + Sodium [extracellular space] -> L-leucine [cytosol] + Sodium [cytosol]
   Genes: 760866.3.525_27.peg

79. L-lysine reversible transport via proton symport (LYSt2r)
   H+ [extracellular space] + L-lysine [extracellular space] <-> H+ [cytosol] + L-lysine [cytosol]
   Genes: 760866.3.443_23.peg

80. L-Lactate Reversible Transport via Proton Symport (L_LACt2r)
   H+ [extracellular space] + L-lactate [extracellular space] <-> H+ [cytosol] + L-lactate [cytosol]

81. maltohexaose transport via ABC system (MALTHXabc)
   ATP [cytosol] + H2O [cytosol] + Maltohexaose [extracellular space] -> ADP [cytosol] + H+ [cytosol] + Maltohexaose [cytosol] + phosphate [cytosol]
   Genes: SPAR125_RS13230 or SPAR125_RS13235 or SPAR125_RS13225

82. Maltotriose transport via ABC system (MALTTRabc), EC 3.6.3
   ATP [cytosol] + H2O [cytosol] + maltotriose [extracellular space] -> ADP [cytosol] + H+ [cytosol] + maltotriose [cytosol] + phosphate [cytosol]
   Genes: unknown gene and SPAR125_RS13225 and SPAR125_RS13230 and SPAR125_RS13235

83. maltose transport via ABC system (MALTabc), EC 3.6.3.19
   ATP [cytosol] + H2O [cytosol] + Maltose [extracellular space] -> ADP [cytosol] + H+ [cytosol] + Maltose [cytosol] + phosphate [cytosol]
   Genes: ((SPAR125_RS11975 or SPAR125_RS11465 or SPAR125_RS09275) and (SPAR125_RS09280 or SPAR125_RS11980 or SPAR125_RS03795) and SPAR125_RS11985) or SPAR125_RS10440 or (SPAR125_RS13235 and SPAR125_RS13230 and SPAR125_RS13225)

84. maltose transport via PEP:Pyr PTS (MALTpts)
   Maltose [extracellular space] + Phosphoenolpyruvate [cytosol] -> Maltose 6-phosphate [cytosol] + Pyruvate [cytosol]
   Genes: SPAR125_RS06375 and unknown gene and SPAR125_RS06375 and SPAR125_RS08640

85. mannotriose transport via ABC transporter (MANTRabc)
   ATP [cytosol] + H2O [cytosol] + mannotriose (beta-1,4) [extracellular space] -> ADP [cytosol] + H+ [cytosol] + mannotriose (beta-1,4) [cytosol] + phosphate [cytosol]

86. D-mannose transport via PEP:Pyr PTS (MANpts)
   D-Mannose [extracellular space] + Phosphoenolpyruvate [cytosol] -> D-Mannose 6-phosphate [cytosol] + Pyruvate [cytosol]
   Genes: (SPAR125_RS13480 or SPAR125_RS04670) or (unknown gene and SPAR125_RS04680 and SPAR125_RS08640 and (SPAR125_RS13485 or SPAR125_RS04675) and SPAR125_RS04680)

87. L-methionyl-L-alanine transport via ABC system (METALAabc)
   ATP [cytosol] + H2O [cytosol] + L-methionyl-L-alanine [extracellular space] -> ADP [cytosol] + H+ [cytosol] + L-methionyl-L-alanine [cytosol] + phosphate [cytosol]
   Genes: SPAR125_RS11935 or SPAR125_RS11945 or SPAR125_RS11940 or (SPAR125_RS14240 or SPAR125_RS06860 or SPAR125_RS11955 or SPAR125_RS05000 or SPAR125_RS10175)

88. D-methionine transport via ABC system (METDabc)
   ATP [cytosol] + H2O [cytosol] + D-Methionine [extracellular space] -> ADP [cytosol] + H+ [cytosol] + D-Methionine [cytosol] + phosphate [cytosol]
   Genes: SPAR125_RS04110 and unknown gene and SPAR125_RS04095

89. L-methionine S-oxide transport via ABC system (METSOX1abc)
   ATP [cytosol] + H2O [cytosol] + L-Methionine Sulfoxide [extracellular space] -> ADP [cytosol] + H+ [cytosol] + L-Methionine Sulfoxide [cytosol] + phosphate [cytosol]
   Genes: unknown gene and SPAR125_RS04110 and SPAR125_RS04095

90. L-methionine R-oxide transport via ABC system (METSOX2abc)
   ATP [cytosol] + H2O [cytosol] + L-methionine-R-sulfoxide [extracellular space] -> ADP [cytosol] + H+ [cytosol] + L-methionine-R-sulfoxide [cytosol] + phosphate [cytosol]
   Genes: SPAR125_RS04095 and SPAR125_RS04110 and unknown gene

91. L-methionine transport via ABC system (METabc)
   ATP [cytosol] + H2O [cytosol] + L-methionine [extracellular space] -> ADP [cytosol] + H+ [cytosol] + L-methionine [cytosol] + phosphate [cytosol]
   Genes: 760866.3.166_25.peg or 760866.3.168_23.peg or 760866.3.169_24.peg or 760866.3.1814_23.peg or 760866.3.1880_23.peg or 760866.3.459_26.peg or 760866.3.461_27.peg or 760866.3.462_28.peg or 760866.3.581_23.peg or 760866.3.672_23.peg

92. Menaquinone secretion (menaquinone 7) (MK7te)
   Menaquinone 7 [extracellular space] -> Menaquinone 7 [cytosol]

93. mannitol transport via PEP:Pyr PTS (MNLpts)
   D-Mannitol [extracellular space] + Phosphoenolpyruvate [cytosol] -> D-Mannitol 1-phosphate [cytosol] + Pyruvate [cytosol]
   Genes: unknown gene and SPAR125_RS08640 and unknown genes

94. manganese transport via ABC system (MNabc), EC 3.6.3.35
   ATP [cytosol] + H2O [cytosol] + Mn2+ [extracellular space] -> ADP [cytosol] + H+ [cytosol] + Mn2+ [cytosol] + phosphate [cytosol]
   Genes: SPAR125_RS10720 and SPAR125_RS10725 and unknown gene and SPAR125_RS10715

95. Nicotinic acid transport in via ABC transporter (NACabc)
   ATP [cytosol] + H2O [cytosol] + Nicotinate [extracellular space] -> ADP [cytosol] + H+ [cytosol] + Nicotinate [cytosol] + phosphate [cytosol]
   Genes: 760866.3.1181.peg

96. Sodium Proton Antiporter (H:Na Is 1:1) (NAt3_1)
   H+ [extracellular space] + Sodium [cytosol] <-> H+ [cytosol] + Sodium [extracellular space]
   Genes: SPAR125_RS05910 or (unknown gene and SPAR125_RS05910)

97. Nicotinamide transport by proton symport reversible (NCAMt2r)
   H+ [cytosol] + Nicotinamide [cytosol] <-> H+ [extracellular space] + Nicotinamide [extracellular space]

98. Transport of Ammonium ion (NH4tb), EC 3.2.1.18
   Ammonium [extracellular space] <-> Ammonium [cytosol]

99. NMN permease (NMNP)
   NMN [extracellular space] -> NMN [cytosol]
   Genes: 760866.3.1785_8.peg

100. O2 transport in via diffusion (O2t5i)
   O2 [extracellular space] -> O2 [cytosol]

101. Lead (Pb+2) ABC transporter (PBt)
   ATP [cytosol] + H2O [cytosol] + Lead [cytosol] -> ADP [cytosol] + H+ [cytosol] + Lead [extracellular space] + phosphate [cytosol]
   Genes: SPAR125_RS06245

102. phosphate transport via ABC system (PIabc), EC 3.6.3.27
   ATP [cytosol] + H2O [cytosol] + phosphate [extracellular space] -> ADP [cytosol] + H+ [cytosol] + 2 phosphate [cytosol]
   Genes: (SPAR125_RS09575 or SPAR125_RS13105) and (SPAR125_RS13115 or SPAR125_RS09565) and (SPAR125_RS09560 or SPAR125_RS09555 or SPAR125_RS13120) and (SPAR125_RS09570 or SPAR125_RS13110)

103. PIt7ir
   3 Sodium [extracellular space] + phosphate [extracellular space] -> 3 Sodium [cytosol] + phosphate [cytosol]
   Genes: SPAR125_RS05555

104. Pantothenate transport via ECF transporter (PNTOabc)
   ATP [cytosol] + H2O [cytosol] + (R)-Pantothenate [extracellular space] -> ADP [cytosol] + H+ [cytosol] + phosphate [cytosol] + (R)-Pantothenate [cytosol]

105. L-proline transport via ABC system (PROabc)
   ATP [cytosol] + H2O [cytosol] + L-proline [extracellular space] -> ADP [cytosol] + H+ [cytosol] + phosphate [cytosol] + L-proline [cytosol]
   Genes: SPAR125_RS11805 or SPAR125_RS11800

106. Putrescine-ABC transport (PTRCabc), EC 3.6.3.31
   ATP [cytosol] + H2O [cytosol] + Putrescine [extracellular space] -> ADP [cytosol] + H+ [cytosol] + phosphate [cytosol] + Putrescine [cytosol]
   Genes: unknown gene and SPAR125_RS09510 and unknown genes and SPAR125_RS09515 and SPAR125_RS09505 and SPAR125_RS09520

107. Pyridoxine transport via ECF transporter (PYDXNabc)
   ATP [cytosol] + H2O [cytosol] + Pyridoxine [extracellular space] -> ADP [cytosol] + H+ [cytosol] + phosphate [cytosol] + Pyridoxine [cytosol]
   Genes: 760866.3.1523_18.peg

108. raffinose transport via ABC system (import) (RAFFabc)
   ATP [cytosol] + H2O [cytosol] + Raffinose [extracellular space] -> ADP [cytosol] + H+ [cytosol] + phosphate [cytosol] + Raffinose [cytosol]

109. riboflavin transport in via proton symport reversible (RIBFLVt2r)
   H+ [extracellular space] + Riboflavin [extracellular space] <-> H+ [cytosol] + Riboflavin [cytosol]
   Genes: SPAR125_RS05525

110. Riboflavin Transport (ATP Dependent) (RIBFLVt3)
   ATP [cytosol] + H2O [cytosol] + Riboflavin [extracellular space] -> ADP [cytosol] + H+ [cytosol] + phosphate [cytosol] + Riboflavin [cytosol]
   Genes: 760866.3.464.peg

111. salicin transport via PEP:Pyr PTS (SALCpts)
   Phosphoenolpyruvate [cytosol] + Salicin [extracellular space] -> Pyruvate [cytosol] + Salicin 6-phosphate [cytosol]
   Genes: SPAR125_RS08300 and SPAR125_RS08300 and SPAR125_RS08300 and unknown gene and SPAR125_RS08640

112. D sorbitol transport via PEPPyr PTS (SBTpts)
   Phosphoenolpyruvate [cytosol] + D-glucitol [extracellular space] -> Pyruvate [cytosol] + D-Sorbitol 6-phosphate [cytosol]
   Genes: unknown gene and SPAR125_RS08640 and unknown genes

113. sulfate transport in via proton symport (SO4t2)
   H+ [extracellular space] + sulfate [extracellular space] <-> H+ [cytosol] + sulfate [cytosol]

114. spermidine transport via ABC system (SPMDabc), EC 3.6.3.31
   ATP [cytosol] + H2O [cytosol] + Spermidine [extracellular space] -> ADP [cytosol] + H+ [cytosol] + phosphate [cytosol] + Spermidine [cytosol]
   Genes: unknown gene and SPAR125_RS09510 and unknown genes and SPAR125_RS09505 and SPAR125_RS09515 and SPAR125_RS09520

115. stachyose transport via ABC system (import) (STYSabc)
   ATP [cytosol] + H2O [cytosol] + Stachyose [extracellular space] -> ADP [cytosol] + H+ [cytosol] + phosphate [cytosol] + Stachyose [cytosol]

116. Succinate transport via diffusion (SUCCt)
   Succinate [cytosol] <-> Succinate [extracellular space]

117. sucrose transport via PEP:Pyr PTS (SUCpts), EC 2.7.1.69
   Phosphoenolpyruvate [cytosol] + Sucrose [extracellular space] -> Pyruvate [cytosol] + Sucrose 6-phosphate [cytosol]
   Genes: SPAR125_RS11085 and SPAR125_RS08640 and unknown gene and SPAR125_RS11085

118. thiamine transport via ABC system (THMabc)
   ATP [cytosol] + H2O [cytosol] + Thiamin [extracellular space] -> ADP [cytosol] + H+ [cytosol] + phosphate [cytosol] + Thiamin [cytosol]
   Genes: 760866.3.2116_25.peg or 760866.3.2117_43.peg or 760866.3.2118_44.peg

119. L-threonine reversible transport via proton symport (THRt2r)
   H+ [extracellular space] + L-threonine [extracellular space] <-> H+ [cytosol] + L-threonine [cytosol]

120. Trimethylamine N-oxide transport via proton symport, reversible (TMAOt2r)
   H+ [extracellular space] + Trimethylamine N-oxide [extracellular space] <-> H+ [cytosol] + Trimethylamine N-oxide [cytosol]

121. Trimethylamine transport via proton symport, reversible (TMAt2r)
   H+ [extracellular space] + trimethylamine [extracellular space] <-> H+ [cytosol] + trimethylamine [cytosol]

122. trehalose transport via PEP:Pyr PTS (TREpts), EC 2.7.1.69
   Phosphoenolpyruvate [cytosol] + Trehalose [extracellular space] -> Pyruvate [cytosol] + alpha,alpha-Trehalose 6-phosphate [cytosol]
   Genes: SPAR125_RS11910 and unknown gene and SPAR125_RS08640 and SPAR125_RS11910

123. uracil transport in via proton symport (URAt2)
   H+ [extracellular space] + uracil [extracellular space] -> H+ [cytosol] + uracil [cytosol]
   Genes: SPAR125_RS09135

124. L-valine transport via ABC system (VALabc)
   ATP [cytosol] + H2O [cytosol] + L-valine [extracellular space] -> ADP [cytosol] + H+ [cytosol] + phosphate [cytosol] + L-valine [cytosol]
   Genes: 760866.3.635_22.peg or 760866.3.637_23.peg or 760866.3.638_26.peg or 760866.3.639_25.peg or 760866.3.640_24.peg

125. L-Valine Transport via Diffusion (Extracellular to Cytosol) (VALtec)
   L-valine [extracellular space] <-> L-valine [cytosol]
   Genes: 760866.3.163_29.peg

126. L valine transport in via proton symport (VALt2)
   H+ [extracellular space] + L-valine [extracellular space] -> H+ [cytosol] + L-valine [cytosol]
   Genes: SPAR125_RS05805

127. L-Valine Transport in via Sodium Symport (VALt4)
   Sodium [extracellular space] + L-valine [extracellular space] -> Sodium [cytosol] + L-valine [cytosol]
   Genes: 760866.3.525_27.peg

128. xanthine transport in via proton symport (XANt2)
   H+ [extracellular space] + Xanthine [extracellular space] -> H+ [cytosol] + Xanthine [cytosol]
   Genes: 760866.3.1773.peg

129. D-xylose transport via ABC system (XYLabc)
   ATP [cytosol] + H2O [cytosol] + aldehydo-D-xylose [extracellular space] -> ADP [cytosol] + H+ [cytosol] + phosphate [cytosol] + aldehydo-D-xylose [cytosol]

130. Free Diffusion (r1421)
   formaldehyde [extracellular space] <-> formaldehyde [cytosol]

131. Major Facilitator(MFS) TCDB:2.A.1.14.6 (r2137)
   Chloride [extracellular space] <-> Chloride [cytosol]

132. 7-Aminoclonazepam transport, reversible, hypothetical reaction (t7ACZP)
   7-Aminoclonazepam [extracellular space] <-> 7-Aminoclonazepam [cytosol]

133. 7-Amino Nitrozepam transport, reversible, hypothetical reaction (tANZP)
   7-Amino Nitrozepam [extracellular space] <-> 7-Amino Nitrozepam [cytosol]

134. Chloramphenicol transport, reversible, hypothetical reaction (tCAP)
   Chloramphenicol [extracellular space] <-> Chloramphenicol [cytosol]

135. Clonazepam transport, reversible, hypothetical reaction (tCZP)
   Clonazepam [extracellular space] <-> Clonazepam [cytosol]

136. Nitrosochloramphenicol transport, reversible, hypothetical reaction (tNCAP)
   Nitrosochloramphenicol [extracellular space] <-> Nitrosochloramphenicol [cytosol]

137. Nitrazepam transport, reversible, hypothetical reaction (tNZP)
   Nitrazepam, Benzalin, Neozepam [extracellular space] <-> Nitrazepam, Benzalin, Neozepam [cytosol]

138. Copper transport via ABC system (Cuabc), EC 3.6.3.4
   ATP [cytosol] + Cu2+ [extracellular space] + H2O [cytosol] -> ADP [cytosol] + Cu2+ [cytosol] + H+ [cytosol] + phosphate [cytosol]
   Genes: SPAR125_RS06245

139. Copper export via ATPase (Cut1), EC 3.6.3, 3.6.3.4
   ATP [cytosol] + Cu2+ [cytosol] + H2O [cytosol] -> ADP [cytosol] + Cu2+ [extracellular space] + H+ [cytosol] + phosphate [cytosol]
   Genes: SPAR125_RS06245

140. magnesium transport via ABC system (MG2abc), EC 3.6.3.2
   ATP [cytosol] + H2O [cytosol] + magnesium [extracellular space] -> ADP [cytosol] + H+ [cytosol] + magnesium [cytosol] + phosphate [cytosol]

141. magnesium transport in/out via permease (no H+) (MGt5)
   magnesium [cytosol] <-> magnesium [extracellular space]
   Genes: SPAR125_RS11230 or SPAR125_RS04210

Genes: SPAR125_RS10895, SPAR125_RS08640, SPAR125_RS11935, SPAR125_RS11945, SPAR125_RS11940, SPAR125_RS14240, SPAR125_RS05000, SPAR125_RS10175, SPAR125_RS11955, SPAR125_RS06860, SPAR125_RS08300, SPAR125_RS03795, SPAR125_RS11980, SPAR125_RS09280, SPAR125_RS11975, SPAR125_RS11465, SPAR125_RS09275, SPAR125_RS11985, SPAR125_RS10440, 760866.3.444_30.peg, 760866.3.713_30.peg, SPAR125_RS06245, SPAR125_RS11785, SPAR125_RS11530, SPAR125_RS12785, SPAR125_RS04510, SPAR125_RS11545, SPAR125_RS12775, SPAR125_RS11525, SPAR125_RS04520, SPAR125_RS12780, SPAR125_RS04515, SPAR125_RS11535, SPAR125_RS11230, SPAR125_RS04210, 760866.3.165_19.peg, 760866.3.519_19.peg, 760866.3.735_22.peg, 760866.3.736_23.peg, 760866.3.737_24.peg, 760866.3.738_25.peg, 760866.3.2139_27.peg, 760866.3.2140_27.peg, SPAR125_RS06970, SPAR125_RS06375, SPAR125_RS11805, SPAR125_RS11800, SPAR125_RS13585, 760866.3.607_26.peg, 760866.3.608_29.peg, 760866.3.635_22.peg, 760866.3.637_23.peg, 760866.3.638_26.peg, 760866.3.639_25.peg, 760866.3.640_24.peg, SPAR125_RS05805, 760866.3.525_27.peg, 760866.3.163_29.peg, SPAR125_RS03735, SPAR125_RS05485, SPAR125_RS05490, SPAR125_RS03740, SPAR125_RS08675, SPAR125_RS05480, SPAR125_RS08680, 760866.3.443_23.peg, SPAR125_RS13230, SPAR125_RS13235, SPAR125_RS13225, SPAR125_RS13480, SPAR125_RS04670, SPAR125_RS04680, SPAR125_RS13485, SPAR125_RS04675, SPAR125_RS04110, SPAR125_RS04095, 760866.3.166_25.peg, 760866.3.168_23.peg, 760866.3.169_24.peg, 760866.3.1814_23.peg, 760866.3.1880_23.peg, 760866.3.459_26.peg, 760866.3.461_27.peg, 760866.3.462_28.peg, 760866.3.581_23.peg, 760866.3.672_23.peg, SPAR125_RS10720, SPAR125_RS10725, SPAR125_RS10715, 760866.3.1181.peg, SPAR125_RS05910, 760866.3.1785_8.peg, SPAR125_RS09575, SPAR125_RS13105, SPAR125_RS13115, SPAR125_RS09565, SPAR125_RS09560, SPAR125_RS09555, SPAR125_RS13120, SPAR125_RS09570, SPAR125_RS13110, SPAR125_RS05555, SPAR125_RS09510, SPAR125_RS09515, SPAR125_RS09505, SPAR125_RS09520, 760866.3.1523_18.peg, SPAR125_RS05525, 760866.3.464.peg, SPAR125_RS11085, 760866.3.2116_25.peg, 760866.3.2117_43.peg, 760866.3.2118_44.peg, SPAR125_RS11910, SPAR125_RS09135, 760866.3.1773.peg, SPAR125_RS13525, SPAR125_RS13530, 760866.3.2069.peg